# Cardiolipin Biosynthesis CL(a-13:0/i-14:0/i-15:0/a-21:0)[rac] (SMP0389370, PW398335)

Organism: Homo sapiens
Category: Metabolite Pathway / Metabolic

## Description
Cardiolipin (CL) is an important component of the inner mitochondrial membrane where it constitutes about 20% of the total lipid composition. It is essential for the optimal function of numerous enzymes that are involved in mitochondrial energy metabolism (Wikipedia). Cardiolipin biosynthesis occurs mainly in the mitochondria, but there also exists an alternative synthesis route for CDP-diacylglycerol that takes place in the endoplasmic reticulum. This second route may supplement this pathway. All membrane-localized enzymes are coloured dark green in the image. First, dihydroxyacetone phosphate (or glycerone phosphate) from glycolysis is used by the cytosolic enzyme glycerol-3-phosphate dehydrogenase [NAD(+)] to synthesize sn-glycerol 3-phosphate. Second, the mitochondrial outer membrane enzyme glycerol-3-phosphate acyltransferase esterifies an acyl-group to the sn-1 position of sn-glycerol 3-phosphate to form 1-acyl-sn-glycerol 3-phosphate (lysophosphatidic acid or LPA). Third, the enzyme 1-acyl-sn-glycerol-3-phosphate acyltransferase converts LPA into phosphatidic acid (PA or 1,2-diacyl-sn-glycerol 3-phosphate) by esterifying an acyl-group to the sn-2 position of the glycerol backbone. PA is then transferred to the inner mitochondrial membrane to continue cardiolipin synthesis. Fourth, magnesium-dependent phosphatidate cytidylyltransferase catalyzes the conversion of PA into CDP-diacylglycerol. Fifth, CDP-diacylglycerol--glycerol-3-phosphate 3-phosphatidyltransferase synthesizes phosphatidylglycerophosphate (PGP). Sixth, phosphatidylglycerophosphatase and protein-tyrosine phosphatase dephosphorylates PGP to form phosphatidylglycerol (PG). Last, cardiolipin synthase catalyzes the synthesis of cardiolipin by transferring a phosphatidyl group from a second CDP-diacylglycerol to PG. It requires a divalent metal cation cofactor.

## Proteins
Glycerol-3-phosphate dehydrogenase [NAD(+)], cytoplasmic (GPD1, P21695); 1-Acyl-sn-glycerol-3-phosphate acyltransferase epsilon (AGPAT5, Q9NUQ2); Phosphatidate cytidylyltransferase 2 (CDS2, O95674); CDP-diacylglycerol--glycerol-3-phosphate 3-phosphatidyltransferase, mitochondrial (PGS1, Q32NB8); Phosphatidylglycerophosphatase and protein-tyrosine phosphatase 1 (PTPMT1, Q8WUK0); Cardiolipin synthase (CRLS1, Q9UJA2); Glycerol-3-phosphate acyltransferase

## Genes in the diagram
GPAM

## Metabolites
Anteisotridecanoyl-CoA; CDP-DG(a-13:0/i-14:0); CDP-DG(i-15:0/a-21:0); Coenzyme A; Cytidine monophosphate; Cytidine triphosphate; Dihydroxyacetone phosphate; Glycerol 3-phosphate; Hydrogen Ion; Isotetradecanoyl-CoA; LysoPA(a-13:0/0:0); NAD; NADH; PA(a-13:0/i-14:0); PG(16:0/16:0); PGP(a-13:0/i-14:0); Phosphate; Pyrophosphate; Water

## Reactions among these elements
1. Dihydroxyacetone phosphate + NADH => Glycerol 3-phosphate + NAD; catalysed by Glycerol-3-phosphate dehydrogenase [NAD(+)], cytoplasmic (GPD1)
2. Anteisotridecanoyl-CoA + Glycerol 3-phosphate => Coenzyme A + LysoPA(a-13:0/0:0); catalysed by Glycerol-3-phosphate acyltransferase (GPAM)
3. LysoPA(a-13:0/0:0) + Isotetradecanoyl-CoA => PA(a-13:0/i-14:0) + Coenzyme A; catalysed by 1-Acyl-sn-glycerol-3-phosphate acyltransferase epsilon (AGPAT5)
4. Cytidine triphosphate + PA(a-13:0/i-14:0) => Pyrophosphate + CDP-DG(a-13:0/i-14:0); catalysed by Phosphatidate cytidylyltransferase 2 (CDS2)
5. CDP-DG(a-13:0/i-14:0) + Glycerol 3-phosphate => PGP(a-13:0/i-14:0) + Cytidine monophosphate; catalysed by CDP-diacylglycerol--glycerol-3-phosphate 3-phosphatidyltransferase, mitochondrial (PGS1)

## References
PMID 16678169, PMID 21173190, PMID 22409430, PMID 16460752, PMID 24549054, PMID 7772607, PMID 14702039, PMID 17974005